EMBL GEMs Oscillatoria nigro viridis PCC 7112: Histidine metabolism
Organism: Oscillatoria nigro viridis PCC 7112
10 reactions and 11 genes.
The model file names no subsystems; reactions are grouped by the subsystem or pathway that their identifiers have in BiGG, VMH, KEGG or MetaCyc, so a group may be only a fragment of its pathway.

1. Phosphoribosylpyrophosphate synthetase (PRPPS), EC 2.7.6.1
   ATP + Alpha-D-Ribose 5-phosphate <-> AMP + H+ + 5-Phospho-alpha-D-ribose 1-diphosphate  (cytosol)
   Genes: WP_015176871.1

2. ATP phosphoribosyltransferase (ATPPRT), EC 2.4.2.17
   ATP + 5-Phospho-alpha-D-ribose 1-diphosphate -> Diphosphate + 1-(5-Phosphoribosyl)-ATP  (cytosol)
   Genes: WP_015174599.1

3. Phosphoribosyl-ATP pyrophosphatase (PRATPP), EC 3.6.1.31
   H2O + 1-(5-Phosphoribosyl)-ATP -> H+ + Diphosphate + 1-(5-Phosphoribosyl)-AMP  (cytosol)
   Genes: WP_015178673.1

4. Phosphoribosyl-AMP cyclohydrolase (PRAMPC), EC 3.5.4.19
   H2O + 1-(5-Phosphoribosyl)-AMP -> 1-(5-Phosphoribosyl)-5-[(5-phosphoribosylamino)methylideneamino]imidazole-4-carboxamide  (cytosol)
   Genes: WP_015178673.1 or WP_015178735.1

5. 1-(5-phosphoribosyl)-5-[(5-phosphoribosylamino)methylideneamino)imidazole-4-carboxamide isomerase (PRMICI), EC 5.3.1.16
   1-(5-Phosphoribosyl)-5-[(5-phosphoribosylamino)methylideneamino]imidazole-4-carboxamide <-> 5-[(5-phospho-1-deoxyribulos-1-ylamino)methylideneamino]-1-(5-phosphoribosyl)imidazole-4-carboxamide  (cytosol)
   Genes: WP_015176312.1

6. Imidazole-glycerol-3-phosphate synthase (IG3PS), EC 4.1.3.-
   L-Glutamine + 5-[(5-phospho-1-deoxyribulos-1-ylamino)methylideneamino]-1-(5-phosphoribosyl)imidazole-4-carboxamide -> 5-Amino-1-(5-Phospho-D-ribosyl)imidazole-4-carboxamide + D-erythro-1-(Imidazol-4-yl)glycerol 3-phosphate + L-Glutamate + H+  (cytosol)
   Genes: WP_015178072.1 or WP_015178257.1

7. Imidazoleglycerol-phosphate dehydratase (IGPDH), EC 4.2.1.19
   D-erythro-1-(Imidazol-4-yl)glycerol 3-phosphate -> H2O + 3-(Imidazol-4-yl)-2-oxopropyl phosphate  (cytosol)
   Genes: WP_015178868.1

8. Histidinol-phosphate transaminase (HSTPT), EC 2.6.1.9
   L-Glutamate + 3-(Imidazol-4-yl)-2-oxopropyl phosphate -> 2-Oxoglutarate + L-Histidinol phosphate  (cytosol)
   Genes: WP_015174518.1 or WP_015176225.1

9. Histidinol-phosphatase (HISTP), EC 3.1.3.15
   H2O + L-Histidinol phosphate -> L-Histidinol + Phosphate  (cytosol)

10. Histidinol dehydrogenase (HISTD), EC 1.1.1.23
   H2O + L-Histidinol + 2 NAD+ -> 3 H+ + L-Histidine + 2 NADH  (cytosol)
   Genes: WP_015179154.1